Biosynthesis of secondary metabolites - Propionibacterium freudenreichii subsp. freudenreichii DSM 20271 (part 1 of 2)
KEGG pathway pfre01110
Organism: Propionibacterium freudenreichii subsp. freudenreichii DSM 20271 (Prokaryotes > Bacteria > Actinomycetota > Propionibacterium)
Derived from the reference map by orthology, which does not show that the pathway is active here.
Class: Pathway map

Valine/isoleucine biosynthesis, pyruvate => valine / 2-oxobutanoate => isoleucine (module M00019, complete in this genome)
(1) Pyruvate <=> (S)-2-Acetolactate. (S)-2-Acetolactate + CO2 <=> 2 Pyruvate (R00226, EC 2.2.1.6). Catalysed by acetolactate synthase I/II/III large subunit: RM25_1279; acetolactate synthase I/III small subunit: RM25_1278.
(2) (S)-2-Acetolactate <=> 3-Hydroxy-3-methyl-2-oxobutanoic acid (R05071, EC 1.1.1.86). Catalysed by ketol-acid reductoisomerase: RM25_1277.
(3) 3-Hydroxy-3-methyl-2-oxobutanoic acid <=> (R)-2,3-Dihydroxy-3-methylbutanoate. (R)-2,3-Dihydroxy-3-methylbutanoate + NADP+ <=> 3-Hydroxy-3-methyl-2-oxobutanoic acid + NADPH + H+ (R04440, EC 1.1.1.86). Catalysed by ketol-acid reductoisomerase: RM25_1277.
- Alternative to steps 2-3: (S)-2-Acetolactate => (R)-2,3-Dihydroxy-3-methylbutanoate. (R)-2,3-Dihydroxy-3-methylbutanoate + NADP+ <=> (S)-2-Acetolactate + NADPH + H+ (R04439, EC 1.1.1.86). Catalysed by ketol-acid reductoisomerase: RM25_1277.
(4) (R)-2,3-Dihydroxy-3-methylbutanoate <=> 3-Methyl-2-oxobutanoic acid. (R)-2,3-Dihydroxy-3-methylbutanoate <=> 3-Methyl-2-oxobutanoic acid + H2O (R04441, EC 4.2.1.9). Catalysed by dihydroxy-acid dehydratase: RM25_1807.
(5) 3-Methyl-2-oxobutanoic acid <=> L-Valine. L-Valine + 2-Oxoglutarate <=> 3-Methyl-2-oxobutanoic acid + L-Glutamate (R01214, EC 2.6.1.42). Catalysed by branched-chain amino acid aminotransferase: RM25_0860.
(6) New starting compound: 2-Oxobutanoate <=> (S)-2-Aceto-2-hydroxybutanoate. Pyruvate + 2-Oxobutanoate <=> (S)-2-Aceto-2-hydroxybutanoate + CO2 (R08648, EC 2.2.1.6). Catalysed by acetolactate synthase I/II/III large subunit: RM25_1279; acetolactate synthase I/III small subunit: RM25_1278.
(7) (S)-2-Aceto-2-hydroxybutanoate <=> (R)-3-Hydroxy-3-methyl-2-oxopentanoate (R05069, EC 1.1.1.86). Catalysed by ketol-acid reductoisomerase: RM25_1277.
(8) (R)-3-Hydroxy-3-methyl-2-oxopentanoate <=> (R)-2,3-Dihydroxy-3-methylpentanoate. (R)-2,3-Dihydroxy-3-methylpentanoate + NADP+ <=> (R)-3-Hydroxy-3-methyl-2-oxopentanoate + NADPH + H+ (R05068, EC 1.1.1.86). Catalysed by ketol-acid reductoisomerase: RM25_1277.
(9) (R)-2,3-Dihydroxy-3-methylpentanoate <=> (S)-3-Methyl-2-oxopentanoic acid. (R)-2,3-Dihydroxy-3-methylpentanoate <=> (S)-3-Methyl-2-oxopentanoic acid + H2O (R05070, EC 4.2.1.9). Catalysed by dihydroxy-acid dehydratase: RM25_1807.
(10) (S)-3-Methyl-2-oxopentanoic acid <=> L-Isoleucine. L-Isoleucine + 2-Oxoglutarate <=> (S)-3-Methyl-2-oxopentanoic acid + L-Glutamate (R02199, EC 2.6.1.42). Catalysed by branched-chain amino acid aminotransferase: RM25_0860.

Histidine biosynthesis, PRPP => histidine (module M00026, complete in this genome)
(1) 5-Phospho-alpha-D-ribose 1-diphosphate <=> 1-(5-Phospho-D-ribosyl)-ATP. 1-(5-Phospho-D-ribosyl)-ATP + Diphosphate <=> ATP + 5-Phospho-alpha-D-ribose 1-diphosphate (R01071, EC 2.4.2.17). Catalysed by ATP phosphoribosyltransferase: RM25_1331.
(2) 1-(5-Phospho-D-ribosyl)-ATP <=> Phosphoribosyl-AMP. 1-(5-Phospho-D-ribosyl)-ATP + H2O <=> Phosphoribosyl-AMP + Diphosphate (R04035, EC 3.6.1.31). Catalysed by phosphoribosyl-ATP pyrophosphohydrolase: RM25_1332.
(3) Phosphoribosyl-AMP <=> 5-(5-Phospho-D-ribosylaminoformimino)-1-(5-phosphoribosyl)-imidazole-4-carboxamide. Phosphoribosyl-AMP + H2O <=> 5-(5-Phospho-D-ribosylaminoformimino)-1-(5-phosphoribosyl)-imidazole-4-carboxamide (R04037, EC 3.5.4.19). Catalysed by phosphoribosyl-AMP cyclohydrolase: RM25_0999.
(4) 5-(5-Phospho-D-ribosylaminoformimino)-1-(5-phosphoribosyl)-imidazole-4-carboxamide <=> N-(5'-Phospho-D-1'-ribulosylformimino)-5-amino-1-(5''-phospho-D-ribosyl)-4-imidazolecarboxamide (R04640, EC 5.3.1.16). Catalysed by phosphoribosyl isomerase A: RM25_1017.
(5) N-(5'-Phospho-D-1'-ribulosylformimino)-5-amino-1-(5''-phospho-D-ribosyl)-4-imidazolecarboxamide <=> D-erythro-1-(Imidazol-4-yl)glycerol 3-phosphate. N-(5'-Phospho-D-1'-ribulosylformimino)-5-amino-1-(5''-phospho-D-ribosyl)-4-imidazolecarboxamide + L-Glutamine <=> D-erythro-1-(Imidazol-4-yl)glycerol 3-phosphate + 1-(5'-Phosphoribosyl)-5-amino-4-imidazolecarboxamide + L-Glutamate (R04558, EC 4.3.2.10). Catalysed by imidazole glycerol-phosphate synthase subunit HisF: RM25_1281; imidazole glycerol-phosphate synthase subunit HisH: RM25_1016.
(6) D-erythro-1-(Imidazol-4-yl)glycerol 3-phosphate <=> 3-(Imidazol-4-yl)-2-oxopropyl phosphate. D-erythro-1-(Imidazol-4-yl)glycerol 3-phosphate <=> 3-(Imidazol-4-yl)-2-oxopropyl phosphate + H2O (R03457, EC 4.2.1.19). Catalysed by imidazoleglycerol-phosphate dehydratase: RM25_1015.
(7) 3-(Imidazol-4-yl)-2-oxopropyl phosphate <=> L-Histidinol phosphate. L-Histidinol phosphate + 2-Oxoglutarate <=> 3-(Imidazol-4-yl)-2-oxopropyl phosphate + L-Glutamate (R03243, EC 2.6.1.9). Catalysed by histidinol-phosphate aminotransferase: RM25_1014.
(8) L-Histidinol phosphate <=> L-Histidinol. L-Histidinol phosphate + H2O <=> L-Histidinol + Orthophosphate (R03013, EC 3.1.3.15). Catalysed by histidinol-phosphatase: RM25_1158.
(9) L-Histidinol <=> L-Histidinal. L-Histidinol + NAD+ <=> L-Histidinal + NADH + H+ (R03012, EC 1.1.1.23). Catalysed by histidinol dehydrogenase: RM25_1013.
(10) L-Histidinal <=> L-Histidine. L-Histidinal + H2O + NAD+ <=> L-Histidine + NADH + H+ (R01163, EC 1.1.1.23). Catalysed by histidinol dehydrogenase: RM25_1013.

Threonine biosynthesis, aspartate => homoserine => threonine (module M00018, complete in this genome)
(1) L-Aspartate <=> 4-Phospho-L-aspartate. ATP + L-Aspartate <=> ADP + 4-Phospho-L-aspartate (R00480, EC 2.7.2.4). Catalysed by aspartate kinase: RM25_0365.
(2) 4-Phospho-L-aspartate <=> L-Aspartate 4-semialdehyde. L-Aspartate 4-semialdehyde + Orthophosphate + NADP+ <=> 4-Phospho-L-aspartate + NADPH + H+ (R02291, EC 1.2.1.11). Catalysed by aspartate-semialdehyde dehydrogenase: RM25_1916.
(3) L-Aspartate 4-semialdehyde <=> L-Homoserine. L-Homoserine + NAD+ <=> L-Aspartate 4-semialdehyde + NADH + H+ (R01773, EC 1.1.1.3). Catalysed by homoserine dehydrogenase: RM25_1144. Alternatively: L-Homoserine + NADP+ <=> L-Aspartate 4-semialdehyde + NADPH + H+ (R01775, EC 1.1.1.3). Catalysed by homoserine dehydrogenase: RM25_1144.
(4) L-Homoserine <=> O-Phospho-L-homoserine. ATP + L-Homoserine <=> ADP + O-Phospho-L-homoserine (R01771, EC 2.7.1.39). Catalysed by phosphoserine / homoserine phosphotransferase: RM25_1143.
(5) O-Phospho-L-homoserine <=> L-Threonine. O-Phospho-L-homoserine + H2O <=> L-Threonine + Orthophosphate (R01466, EC 4.2.3.1). Catalysed by threonine synthase: RM25_0789.

Leucine biosynthesis, 2-oxoisovalerate => 2-oxoisocaproate (module M00432, complete in this genome)
(1) 3-Methyl-2-oxobutanoic acid + Acetyl-CoA <=> alpha-Isopropylmalate. alpha-Isopropylmalate + CoA <=> Acetyl-CoA + 3-Methyl-2-oxobutanoic acid + H2O (R01213, EC 2.3.3.13). Catalysed by 2-isopropylmalate synthase: RM25_0849, RM25_0861.
(2) alpha-Isopropylmalate <=> (2R,3S)-3-Isopropylmalate. alpha-Isopropylmalate <=> 2-Isopropylmaleate + H2O (R03968, EC 4.2.1.33). Catalysed by 3-isopropylmalate/(R)-2-methylmalate dehydratase large subunit: RM25_0867; 3-isopropylmalate/(R)-2-methylmalate dehydratase small subunit: RM25_0868. Then: (2R,3S)-3-Isopropylmalate <=> 2-Isopropylmaleate + H2O (R04001, EC 4.2.1.33). Catalysed by 3-isopropylmalate/(R)-2-methylmalate dehydratase large subunit: RM25_0867; 3-isopropylmalate/(R)-2-methylmalate dehydratase small subunit: RM25_0868.
(3) (2R,3S)-3-Isopropylmalate => 4-Methyl-2-oxopentanoate. (2R,3S)-3-Isopropylmalate + NAD+ <=> (2S)-2-Isopropyl-3-oxosuccinate + NADH + H+ (R04426, EC 1.1.1.85). Catalysed by 3-isopropylmalate dehydrogenase: RM25_0859. Then: 4-Methyl-2-oxopentanoate + CO2 <=> (2S)-2-Isopropyl-3-oxosuccinate (R01652). Non-enzymatic.

dTDP-L-Rha biosynthesis, Glc-1P => dTDP-L-Rha (module M00793, complete in this genome)
(1) D-Glucose 1-phosphate <=> dTDP-glucose. dTTP + D-Glucose 1-phosphate <=> Diphosphate + dTDP-glucose (R02328, EC 2.7.7.24). Catalysed by glucose-1-phosphate thymidylyltransferase: RM25_0056.
(2) dTDP-glucose <=> dTDP-4-oxo-6-deoxy-D-glucose. dTDP-glucose <=> dTDP-4-oxo-6-deoxy-D-glucose + H2O (R06513, EC 4.2.1.46). Catalysed by dTDP-glucose 4,6-dehydratase: RM25_0065.
(3) dTDP-4-oxo-6-deoxy-D-glucose <=> dTDP-4-dehydro-beta-L-rhamnose (R06514, EC 5.1.3.13). Catalysed by dTDP-4-dehydrorhamnose 3,5-epimerase/reductase: RM25_0064.
(4) dTDP-4-dehydro-beta-L-rhamnose <=> dTDP-L-rhamnose. dTDP-L-rhamnose + NADP+ <=> dTDP-4-dehydro-beta-L-rhamnose + NADPH + H+ (R02777, EC 1.1.1.133). Catalysed by dTDP-4-dehydrorhamnose 3,5-epimerase/reductase: RM25_0064.

Phenylalanine biosynthesis, chorismate => phenylpyruvate => phenylalanine (module M00024, complete in this genome)
(1) Chorismate <=> Prephenate (R01715, EC 5.4.99.5). Catalysed by chorismate mutase: RM25_0610.
(2) Prephenate <=> Phenylpyruvate. Prephenate <=> Phenylpyruvate + H2O + CO2 (R01373, EC 4.2.1.51). Catalysed by prephenate dehydratase: RM25_0142.
(3) Phenylpyruvate <=> L-Phenylalanine. L-Phenylalanine + 2-Oxoglutarate <=> Phenylpyruvate + L-Glutamate (R00694, EC 2.6.1.57, 2.6.1.9). Catalysed by histidinol-phosphate aminotransferase: RM25_1014; aromatic-amino-acid transaminase: RM25_1226.

Cysteine biosynthesis, serine => cysteine (module M00021, complete in this genome)
(1) L-Serine <=> O-Acetyl-L-serine. L-Serine + Acetyl-CoA <=> O-Acetyl-L-serine + CoA (R00586, EC 2.3.1.30). Catalysed by serine O-acetyltransferase: RM25_0615.
(2) O-Acetyl-L-serine + Hydrogen sulfide <=> L-Cysteine. O-Acetyl-L-serine + Hydrogen sulfide <=> L-Cysteine + Acetate (R00897, EC 2.5.1.47). Catalysed by cysteine synthase: RM25_0616, RM25_0929, RM25_1561.

Heme biosynthesis, plants and bacteria, glutamate => heme (module M00121, partly present)
(1) L-Glutamate <=> L-Glutamyl-tRNA(Glu). tRNA(Glu) + L-Glutamate + ATP <=> L-Glutamyl-tRNA(Glu) + Diphosphate + AMP (R05578, EC 6.1.1.17). Catalysed by glutamyl-tRNA synthetase: RM25_0528, RM25_1291.
(2) L-Glutamyl-tRNA(Glu) <=> (S)-4-Amino-5-oxopentanoate. L-Glutamyl-tRNA(Glu) + NADPH + H+ <=> (S)-4-Amino-5-oxopentanoate + tRNA(Glu) + NADP+ (R04109, EC 1.2.1.70). Catalysed by glutamyl-tRNA reductase: RM25_1805.
(3) (S)-4-Amino-5-oxopentanoate <=> 5-Aminolevulinate. 5-Aminolevulinate <=> (S)-4-Amino-5-oxopentanoate (R02272, EC 5.4.3.8). Catalysed by glutamate-1-semialdehyde 2,1-aminomutase: RM25_1796, RM25_1834.
(4) 5-Aminolevulinate <=> Porphobilinogen. 2 5-Aminolevulinate <=> Porphobilinogen + 2 H2O (R00036, EC 4.2.1.24). Catalysed by porphobilinogen synthase: RM25_1799.
(5) Porphobilinogen <=> Hydroxymethylbilane. 4 Porphobilinogen + H2O <=> Hydroxymethylbilane + 4 Ammonia (R00084, EC 2.5.1.61). Catalysed by hydroxymethylbilane synthase: RM25_1804.
(6) Hydroxymethylbilane <=> Uroporphyrinogen III. Hydroxymethylbilane <=> Uroporphyrinogen III + H2O (R03165, EC 4.2.1.75). Catalysed by uroporphyrinogen III methyltransferase / synthase: RM25_1914.
(7) Uroporphyrinogen III <=> Coproporphyrinogen III. Uroporphyrinogen III <=> Coproporphyrinogen III + 4 CO2 (R03197, EC 4.1.1.37). Catalysed by uroporphyrinogen decarboxylase: RM25_1803.
(8) Coproporphyrinogen III <=> Protoporphyrinogen IX. Reaction R03220 or R06895. No gene is listed for this step.
(9) Protoporphyrinogen IX <=> Protoporphyrin. Protoporphyrinogen IX + 3 Oxygen <=> Protoporphyrin + 3 Hydrogen peroxide (R03222, EC 1.3.3.4). Catalysed by protoporphyrinogen/coproporphyrinogen III oxidase: RM25_1801.
(10) Protoporphyrin <=> Heme. Protoporphyrin + Fe2+ <=> Heme + 2 H+ (R00310, EC 4.98.1.1). Catalysed by protoporphyrin/coproporphyrin ferrochelatase: RM25_1800.

Riboflavin biosynthesis, plants and bacteria, GTP => riboflavin/FMN/FAD (module M00125, partly present)
(1) GTP <=> 2,5-Diamino-6-(5-phospho-D-ribosylamino)pyrimidin-4(3H)-one. GTP + 4 H2O <=> Formate + 2,5-Diamino-6-(5-phospho-D-ribosylamino)pyrimidin-4(3H)-one + 2 Orthophosphate (R00425, EC 3.5.4.25). Catalysed by 3,4-dihydroxy 2-butanone 4-phosphate synthase / GTP cyclohydrolase II: RM25_2016.
(2) 2,5-Diamino-6-(5-phospho-D-ribosylamino)pyrimidin-4(3H)-one <=> 5-Amino-6-(5'-phosphoribosylamino)uracil. 2,5-Diamino-6-(5-phospho-D-ribosylamino)pyrimidin-4(3H)-one + H2O <=> 5-Amino-6-(5'-phosphoribosylamino)uracil + Ammonia (R03459, EC 3.5.4.26). Catalysed by diaminohydroxyphosphoribosylaminopyrimidine deaminase / 5-amino-6-(5-phosphoribosylamino)uracil reductase: RM25_2018.
(3) 5-Amino-6-(5'-phosphoribosylamino)uracil <=> 5-Amino-6-(5'-phospho-D-ribitylamino)uracil. 5-Amino-6-(5'-phospho-D-ribitylamino)uracil + NADP+ <=> 5-Amino-6-(5'-phosphoribosylamino)uracil + NADPH + H+ (R03458, EC 1.1.1.193). Catalysed by diaminohydroxyphosphoribosylaminopyrimidine deaminase / 5-amino-6-(5-phosphoribosylamino)uracil reductase: RM25_2018.
(4) 5-Amino-6-(5'-phospho-D-ribitylamino)uracil <=> 5-Amino-6-(1-D-ribitylamino)uracil. Reaction R07280. No gene is listed for this step.
(5) New starting compound: D-Ribulose 5-phosphate <=> L-3,4-Dihydroxybutan-2-one 4-phosphate. D-Ribulose 5-phosphate <=> L-3,4-Dihydroxybutan-2-one 4-phosphate + Formate (R07281, EC 4.1.99.12). Catalysed by 3,4-dihydroxy 2-butanone 4-phosphate synthase / GTP cyclohydrolase II: RM25_2016.
(6) 5-Amino-6-(1-D-ribitylamino)uracil + L-3,4-Dihydroxybutan-2-one 4-phosphate <=> 6,7-Dimethyl-8-(D-ribityl)lumazine. 5-Amino-6-(1-D-ribitylamino)uracil + L-3,4-Dihydroxybutan-2-one 4-phosphate <=> 6,7-Dimethyl-8-(D-ribityl)lumazine + 2 H2O + Orthophosphate (R04457, EC 2.5.1.78). Catalysed by 6,7-dimethyl-8-ribityllumazine synthase: RM25_2015.
(7) 6,7-Dimethyl-8-(D-ribityl)lumazine <=> Riboflavin. 2 6,7-Dimethyl-8-(D-ribityl)lumazine <=> Riboflavin + 5-Amino-6-(1-D-ribitylamino)uracil (R00066, EC 2.5.1.9). Catalysed by riboflavin synthase: RM25_2017.
(8) Riboflavin <=> FMN. ATP + Riboflavin <=> ADP + FMN (R00549, EC 2.7.1.26). Catalysed by riboflavin kinase / FMN adenylyltransferase: RM25_1380.
(9) FMN <=> FAD. ATP + FMN <=> Diphosphate + FAD (R00161, EC 2.7.7.2). Catalysed by riboflavin kinase / FMN adenylyltransferase: RM25_1380.

C5 isoprenoid biosynthesis, non-mevalonate pathway (module M00096, partly present)
(1) D-Glyceraldehyde 3-phosphate + Pyruvate <=> 1-Deoxy-D-xylulose 5-phosphate. Pyruvate + D-Glyceraldehyde 3-phosphate <=> 1-Deoxy-D-xylulose 5-phosphate + CO2 (R05636, EC 2.2.1.7). Catalysed by 1-deoxy-D-xylulose-5-phosphate synthase: RM25_0936.
(2) 1-Deoxy-D-xylulose 5-phosphate <=> 2-C-Methyl-D-erythritol 4-phosphate. 2-C-Methyl-D-erythritol 4-phosphate + NADP+ <=> 1-Deoxy-D-xylulose 5-phosphate + NADPH + H+ (R05688, EC 1.1.1.267). Catalysed by 1-deoxy-D-xylulose-5-phosphate reductoisomerase: RM25_1393.
(3) 2-C-Methyl-D-erythritol 4-phosphate <=> 4-(Cytidine 5'-diphospho)-2-C-methyl-D-erythritol. 2-C-Methyl-D-erythritol 4-phosphate + CTP <=> 4-(Cytidine 5'-diphospho)-2-C-methyl-D-erythritol + Diphosphate (R05633, EC 2.7.7.60). Catalysed by 2-C-methyl-D-erythritol 4-phosphate cytidylyltransferase: RM25_1783.
(4) 4-(Cytidine 5'-diphospho)-2-C-methyl-D-erythritol <=> 2-Phospho-4-(cytidine 5'-diphospho)-2-C-methyl-D-erythritol. 4-(Cytidine 5'-diphospho)-2-C-methyl-D-erythritol + ATP <=> 2-Phospho-4-(cytidine 5'-diphospho)-2-C-methyl-D-erythritol + ADP (R05634, EC 2.7.1.148). Catalysed by 4-diphosphocytidyl-2-C-methyl-D-erythritol kinase: RM25_1660.
(5) 2-Phospho-4-(cytidine 5'-diphospho)-2-C-methyl-D-erythritol <=> 2-C-Methyl-D-erythritol 2,4-cyclodiphosphate. 2-Phospho-4-(cytidine 5'-diphospho)-2-C-methyl-D-erythritol <=> 2-C-Methyl-D-erythritol 2,4-cyclodiphosphate + CMP (R05637, EC 4.6.1.12). Catalysed by 2-C-methyl-D-erythritol 2,4-cyclodiphosphate synthase: RM25_1782.
(6) 2-C-Methyl-D-erythritol 2,4-cyclodiphosphate <=> 1-Hydroxy-2-methyl-2-butenyl 4-diphosphate. 2-C-Methyl-D-erythritol 2,4-cyclodiphosphate + 2 Reduced ferredoxin <=> 1-Hydroxy-2-methyl-2-butenyl 4-diphosphate + H2O + 2 Oxidized ferredoxin (R08689, EC 1.17.7.1). Catalysed by (E)-4-hydroxy-3-methylbut-2-enyl-diphosphate synthase: RM25_1392. Alternatively: 1-Hydroxy-2-methyl-2-butenyl 4-diphosphate + H2O + Oxidized flavodoxin <=> 2-C-Methyl-D-erythritol 2,4-cyclodiphosphate + Reduced flavodoxin (R10859, EC 1.17.7.3). Catalysed by (E)-4-hydroxy-3-methylbut-2-enyl-diphosphate synthase: RM25_1392.
(7) 1-Hydroxy-2-methyl-2-butenyl 4-diphosphate <=> Isopentenyl diphosphate. 1-Hydroxy-2-methyl-2-butenyl 4-diphosphate + 2 Reduced ferredoxin + 2 H+ <=> Isopentenyl diphosphate + 2 Oxidized ferredoxin + H2O (R05884, EC 1.17.7.4). Catalysed by 4-hydroxy-3-methylbut-2-en-1-yl diphosphate reductase: RM25_1611.
(8) Isopentenyl diphosphate <=> Dimethylallyl diphosphate. Reaction R01123. No gene is listed for this step.

Lysine biosynthesis, DAP aminotransferase pathway, aspartate => lysine (module M00527, partly present)
(1) L-Aspartate <=> 4-Phospho-L-aspartate. Reaction R00480 (RM25_0365), as in step 1 of module M00018.
(2) 4-Phospho-L-aspartate <=> L-Aspartate 4-semialdehyde. Reaction R02291 (RM25_1916), as in step 2 of module M00018.
(3) L-Aspartate 4-semialdehyde <=> (2S,4S)-4-Hydroxy-2,3,4,5-tetrahydrodipicolinate. L-Aspartate 4-semialdehyde + Pyruvate <=> (2S,4S)-4-Hydroxy-2,3,4,5-tetrahydrodipicolinate + H2O (R10147, EC 4.3.3.7). Catalysed by 4-hydroxy-tetrahydrodipicolinate synthase: RM25_1533.
(4) (2S,4S)-4-Hydroxy-2,3,4,5-tetrahydrodipicolinate <=> 2,3,4,5-Tetrahydrodipicolinate. 2,3,4,5-Tetrahydrodipicolinate + NAD+ + H2O <=> (2S,4S)-4-Hydroxy-2,3,4,5-tetrahydrodipicolinate + NADH + H+ (R04198, EC 1.17.1.8). Catalysed by 4-hydroxy-tetrahydrodipicolinate reductase: RM25_1377. Alternatively: 2,3,4,5-Tetrahydrodipicolinate + NADP+ + H2O <=> (2S,4S)-4-Hydroxy-2,3,4,5-tetrahydrodipicolinate + NADPH + H+ (R04199, EC 1.17.1.8). Catalysed by 4-hydroxy-tetrahydrodipicolinate reductase: RM25_1377.
(5) 2,3,4,5-Tetrahydrodipicolinate <=> LL-2,6-Diaminoheptanedioate. Reaction R07613. No gene is listed for this step.
(6) LL-2,6-Diaminoheptanedioate <=> meso-2,6-Diaminoheptanedioate (R02735, EC 5.1.1.7). Catalysed by diaminopimelate epimerase: RM25_0888.
(7) meso-2,6-Diaminoheptanedioate <=> L-Lysine. meso-2,6-Diaminoheptanedioate <=> L-Lysine + CO2 (R00451, EC 4.1.1.20). Catalysed by diaminopimelate decarboxylase: RM25_1145, RM25_2298.

Menaquinone biosynthesis, chorismate (+ polyprenyl-PP) => menaquinol (module M00116, partly present)
(1) Chorismate <=> Isochorismate (R01717, EC 5.4.4.2). Catalysed by menaquinone-specific isochorismate synthase: RM25_0474, RM25_0719.
(2) Isochorismate <=> 2-Succinyl-5-enolpyruvyl-6-hydroxy-3-cyclohexene-1-carboxylate. Isochorismate + 2-Oxoglutarate <=> 2-Succinyl-5-enolpyruvyl-6-hydroxy-3-cyclohexene-1-carboxylate + CO2 (R08165, EC 2.2.1.9). Catalysed by 2-succinyl-5-enolpyruvyl-6-hydroxy-3-cyclohexene-1-carboxylate synthase: RM25_0716.
(3) 2-Succinyl-5-enolpyruvyl-6-hydroxy-3-cyclohexene-1-carboxylate <=> (1R,6R)-6-Hydroxy-2-succinylcyclohexa-2,4-diene-1-carboxylate. Reaction R08166. No gene is listed for this step.
(4) (1R,6R)-6-Hydroxy-2-succinylcyclohexa-2,4-diene-1-carboxylate <=> 2-Succinylbenzoate. 2-Succinylbenzoate + H2O <=> (1R,6R)-6-Hydroxy-2-succinylcyclohexa-2,4-diene-1-carboxylate (R04031, EC 4.2.1.113). Catalysed by o-succinylbenzoate synthase: RM25_0715.
(5) 2-Succinylbenzoate <=> 2-Succinylbenzoyl-CoA. ATP + 2-Succinylbenzoate + CoA <=> AMP + Diphosphate + 2-Succinylbenzoyl-CoA (R04030, EC 6.2.1.26). Catalysed by o-succinylbenzoate---CoA ligase: RM25_0720.
(6) 2-Succinylbenzoyl-CoA <=> 1,4-Dihydroxy-2-naphthoyl-CoA. 2-Succinylbenzoyl-CoA <=> 1,4-Dihydroxy-2-naphthoyl-CoA + H2O (R07263, EC 4.1.3.36). Catalysed by naphthoate synthase: RM25_0721.
(7) 1,4-Dihydroxy-2-naphthoyl-CoA <=> 1,4-Dihydroxy-2-naphthoate. Reaction R07262. No gene is listed for this step.
(8) 1,4-Dihydroxy-2-naphthoate + all-trans-Polyprenyl diphosphate <=> Demethylmenaquinol. all-trans-Polyprenyl diphosphate + 1,4-Dihydroxy-2-naphthoate <=> Demethylmenaquinol + Diphosphate + CO2 (R10757, EC 2.5.1.74). Catalysed by 1,4-dihydroxy-2-naphthoate polyprenyltransferase: RM25_0469.
(9) Demethylmenaquinol <=> Menaquinol. Demethylmenaquinol + S-Adenosyl-L-methionine <=> Menaquinol + S-Adenosyl-L-homocysteine (R09736, EC 2.1.1.163). Catalysed by demethylmenaquinone methyltransferase / 2-methoxy-6-polyprenyl-1,4-benzoquinol methylase: RM25_0471.

Shikimate pathway, phosphoenolpyruvate + erythrose-4P => chorismate (module M00022, partly present)
(1) Phosphoenolpyruvate + D-Erythrose 4-phosphate <=> 2-Dehydro-3-deoxy-D-arabino-heptonate 7-phosphate. Phosphoenolpyruvate + D-Erythrose 4-phosphate + H2O <=> 2-Dehydro-3-deoxy-D-arabino-heptonate 7-phosphate + Orthophosphate (R01826, EC 2.5.1.54). Catalysed by 3-deoxy-7-phosphoheptulonate synthase: RM25_1489.
(2) 2-Dehydro-3-deoxy-D-arabino-heptonate 7-phosphate <=> 3-Dehydroquinate. 2-Dehydro-3-deoxy-D-arabino-heptonate 7-phosphate <=> 3-Dehydroquinate + Orthophosphate (R03083, EC 4.2.3.4). Catalysed by shikimate kinase / 3-dehydroquinate synthase: RM25_1040.
(3) 3-Dehydroquinate <=> 3-Dehydroshikimate. 3-Dehydroquinate <=> 3-Dehydroshikimate + H2O (R03084, EC 4.2.1.10). Catalysed by 3-dehydroquinate dehydratase I: RM25_1928.
(4) 3-Dehydroshikimate <=> Shikimate. Reaction R02413. No gene is listed for this step.
(5) Shikimate <=> Shikimate 3-phosphate. ATP + Shikimate <=> ADP + Shikimate 3-phosphate (R02412, EC 2.7.1.71). Catalysed by shikimate kinase / 3-dehydroquinate synthase: RM25_1040.
(6) Shikimate 3-phosphate <=> 5-O-(1-Carboxyvinyl)-3-phosphoshikimate. Phosphoenolpyruvate + Shikimate 3-phosphate <=> Orthophosphate + 5-O-(1-Carboxyvinyl)-3-phosphoshikimate (R03460, EC 2.5.1.19). Catalysed by 3-phosphoshikimate 1-carboxyvinyltransferase: RM25_1156.
(7) 5-O-(1-Carboxyvinyl)-3-phosphoshikimate <=> Chorismate. 5-O-(1-Carboxyvinyl)-3-phosphoshikimate <=> Chorismate + Orthophosphate (R01714, EC 4.2.3.5). Catalysed by chorismate synthase: RM25_1039.

Tryptophan biosynthesis, chorismate => tryptophan (module M00023, partly present)
(1) Chorismate <=> Anthranilate. Chorismate + Ammonia <=> Anthranilate + Pyruvate + H2O (R00985, EC 4.1.3.27). Catalysed by anthranilate synthase component I: RM25_1000. Alternatively: Chorismate + L-Glutamine <=> Anthranilate + Pyruvate + L-Glutamate (R00986, EC 4.1.3.27). Catalysed by anthranilate synthase component I: RM25_1000.
(2) Anthranilate <=> N-(5-Phospho-D-ribosyl)anthranilate. N-(5-Phospho-D-ribosyl)anthranilate + Diphosphate <=> Anthranilate + 5-Phospho-alpha-D-ribose 1-diphosphate (R01073, EC 2.4.2.18). Catalysed by anthranilate phosphoribosyltransferase: RM25_1500.
(3) N-(5-Phospho-D-ribosyl)anthranilate <=> 1-(2-Carboxyphenylamino)-1-deoxy-D-ribulose 5-phosphate (R03509, EC 5.3.1.24). Catalysed by phosphoribosyl isomerase A: RM25_1017.
(4) 1-(2-Carboxyphenylamino)-1-deoxy-D-ribulose 5-phosphate <=> Indoleglycerol phosphate. 1-(2-Carboxyphenylamino)-1-deoxy-D-ribulose 5-phosphate <=> Indoleglycerol phosphate + CO2 + H2O (R03508, EC 4.1.1.48). Catalysed by indole-3-glycerol phosphate synthase: RM25_1001.
(5) Indoleglycerol phosphate <=> L-Tryptophan. L-Serine + Indoleglycerol phosphate <=> L-Tryptophan + D-Glyceraldehyde 3-phosphate + H2O (R02722, EC 4.2.1.20). Catalysed by tryptophan synthase alpha chain: RM25_1003; tryptophan synthase beta chain: RM25_1002; tryptophan synthase beta chain: RM25_1342.

Ornithine-ammonia cycle (module M00978, partly present)
(1) Ammonia <=> L-Glutamine. ATP + L-Glutamate + Ammonia <=> ADP + Orthophosphate + L-Glutamine (R00253, EC 6.3.1.2). Catalysed by glutamine synthetase: RM25_1513, RM25_1519.
(2) L-Glutamine <=> Carbamoyl phosphate. 2 ATP + L-Glutamine + HCO3- + H2O <=> 2 ADP + Orthophosphate + L-Glutamate + Carbamoyl phosphate (R00575, EC 6.3.5.5). Catalysed by carbamoyl-phosphate synthase large subunit: RM25_1044; carbamoyl-phosphate synthase small subunit: RM25_1043.
(3) Carbamoyl phosphate <=> L-Citrulline. Carbamoyl phosphate + L-Ornithine <=> Orthophosphate + L-Citrulline (R01398, EC 2.1.3.3). Catalysed by ornithine carbamoyltransferase: RM25_2187.
(4) L-Citrulline <=> N-(L-Arginino)succinate. ATP + L-Citrulline + L-Aspartate <=> AMP + Diphosphate + N-(L-Arginino)succinate (R01954, EC 6.3.4.5). Catalysed by argininosuccinate synthase: RM25_0154.
(5) N-(L-Arginino)succinate <=> L-Arginine. N-(L-Arginino)succinate <=> Fumarate + L-Arginine (R01086, EC 4.3.2.1). Catalysed by argininosuccinate lyase: RM25_1316.
(6) L-Arginine <=> CO2 + Ammonia. Reaction R13308. No gene is listed for this step.

Glyoxylate cycle (module M00012, partly present)
(1) Acetyl-CoA + Oxaloacetate <=> Citrate. Citrate + CoA <=> Acetyl-CoA + H2O + Oxaloacetate (R00351, EC 2.3.3.1). Catalysed by citrate synthase: RM25_0125, RM25_2325.
(2) Citrate <=> cis-Aconitate. Citrate <=> cis-Aconitate + H2O (R01325, EC 4.2.1.3). Catalysed by aconitate hydratase: RM25_0933.
(3) cis-Aconitate <=> Isocitrate. Isocitrate <=> cis-Aconitate + H2O (R01900, EC 4.2.1.3). Catalysed by aconitate hydratase: RM25_0933.
(4) Isocitrate <=> Glyoxylate. Reaction R00479. No gene is listed for this step.
(5) Acetyl-CoA + Glyoxylate => (S)-Malate. Reaction R00472 or R00473 then R10612. No gene is listed for this step.
(6) (S)-Malate <=> Oxaloacetate. (S)-Malate + NAD+ <=> Oxaloacetate + NADH + H+ (R00342, EC 1.1.1.37). Catalysed by malate dehydrogenase: RM25_0648.

C10-C20 isoprenoid biosynthesis, bacteria (module M00364, partly present)
(1) Dimethylallyl diphosphate + Isopentenyl diphosphate <=> Geranyl diphosphate. Dimethylallyl diphosphate + Isopentenyl diphosphate <=> Diphosphate + Geranyl diphosphate (R01658, EC 2.5.1.1). Catalysed by geranylgeranyl diphosphate synthase, type I: RM25_1485.
(2) Geranyl diphosphate + Isopentenyl diphosphate <=> trans,trans-Farnesyl diphosphate. Geranyl diphosphate + Isopentenyl diphosphate <=> Diphosphate + trans,trans-Farnesyl diphosphate (R02003, EC 2.5.1.10). Catalysed by geranylgeranyl diphosphate synthase, type I: RM25_1485.
(3) trans,trans-Farnesyl diphosphate + Isopentenyl diphosphate <=> Geranylgeranyl diphosphate. trans,trans-Farnesyl diphosphate + Isopentenyl diphosphate <=> Diphosphate + Geranylgeranyl diphosphate (R02061, EC 2.5.1.29). Catalysed by geranylgeranyl diphosphate synthase, type I: RM25_1485.

Trehalose biosynthesis, D-glucose-1P => trehalose (module M00565, partly present)
(1) D-Glucose 1-phosphate <=> ADP-glucose. ATP + D-Glucose 1-phosphate <=> Diphosphate + ADP-glucose (R00948, EC 2.7.7.27). Catalysed by glucose-1-phosphate adenylyltransferase: RM25_1535.
(2) ADP-glucose <=> Amylose. Reaction R02421. No gene is listed for this step.
(3) Amylose <=> Starch (R02110, EC 2.4.1.18). Catalysed by 1,4-alpha-glucan branching enzyme: RM25_1114.
(4) Starch <=> Maltodextrin. Starch + n H2O <=> (n+1) Maltodextrin (R11261, EC 3.2.1.68). Catalysed by isoamylase: RM25_2141.
(5) Maltodextrin <=> 1-alpha-D-[(1->4)-alpha-D-Glucosyl](n-1)-alpha-D-glucopyranoside. Reaction R01824. No gene is listed for this step.
(6) 1-alpha-D-[(1->4)-alpha-D-Glucosyl](n-1)-alpha-D-glucopyranoside <=> alpha,alpha-Trehalose. Reaction R11256. No gene is listed for this step.

Further reactions
- Acetyl-CoA <=> Acetoacetyl-CoA. 2 Acetyl-CoA <=> CoA + Acetoacetyl-CoA (R00238, EC 2.3.1.9). Catalysed by acetyl-CoA C-acetyltransferase: RM25_0261.
- Hydrogen peroxide <=> Oxygen. 2 Hydrogen peroxide <=> Oxygen + 2 H2O (R00009, EC 1.11.1.6). Catalysed by catalase: RM25_2315.
- Glycine <=> L-Serine. 5,10-Methylenetetrahydrofolate + Glycine + H2O <=> Tetrahydrofolate + L-Serine (R00945, EC 2.1.2.1). Catalysed by glycine hydroxymethyltransferase: RM25_1781.
- Hydroxypyruvate <=> D-Glycerate. D-Glycerate + NAD+ <=> Hydroxypyruvate + NADH + H+ (R01388, EC 1.1.1.26). Catalysed by glyoxylate reductase: RM25_1546.
- Glycine <=> Ammonia. Glycine + Tetrahydrofolate + NAD+ <=> 5,10-Methylenetetrahydrofolate + Ammonia + CO2 + NADH + H+ (R01221, EC 1.4.1.27). Catalysed by glycine cleavage system P protein (glycine dehydrogenase): RM25_0961; dihydrolipoyl dehydrogenase: RM25_1087; glycine cleavage system T protein (aminomethyltransferase): RM25_1509; glycine cleavage system H protein: RM25_0956.
- 2-Methoxy-6-all-trans-polyprenyl-1,4-benzoquinol <=> 5-Methoxy-2-methyl-3-(all-trans-polyprenyl)benzene-1,4-diol. S-Adenosyl-L-methionine + 2-Methoxy-6-all-trans-polyprenyl-1,4-benzoquinol <=> S-Adenosyl-L-homocysteine + 5-Methoxy-2-methyl-3-(all-trans-polyprenyl)benzene-1,4-diol (R09737, EC 2.1.1.201). Catalysed by demethylmenaquinone methyltransferase / 2-methoxy-6-polyprenyl-1,4-benzoquinol methylase: RM25_0471.
- D-Fructose 6-phosphate <=> D-Mannose 6-phosphate. D-Mannose 6-phosphate <=> D-Fructose 6-phosphate (R00772, EC 5.3.1.8). Catalysed by mannose-6-phosphate isomerase: RM25_1758.
- D-Mannose 1-phosphate <=> GDP-mannose. GTP + D-Mannose 1-phosphate <=> Diphosphate + GDP-mannose (R00885, EC 2.7.7.13). Catalysed by mannose-1-phosphate guanylyltransferase: RM25_0700.
- Uroporphyrinogen III <=> Precorrin 2. 2 S-Adenosyl-L-methionine + Uroporphyrinogen III <=> 2 S-Adenosyl-L-homocysteine + Precorrin 2 (R03194, EC 2.1.1.107). Catalysed by uroporphyrin-III C-methyltransferase: RM25_0421; uroporphyrinogen III methyltransferase / synthase: RM25_1914.
- Anthraniloyl-CoA <=> 2-Methylquinolin-4-ol. Anthraniloyl-CoA + 2 Malonyl-CoA <=> 2-Methylquinolin-4-ol + 3 CO2 + 3 CoA (R12049, EC 2.3.1.-). Catalysed by acyl carrier protein: RM25_1230.
- Indoleglycerol phosphate <=> Indole. Indoleglycerol phosphate <=> Indole + D-Glyceraldehyde 3-phosphate (R02340, EC 4.2.1.20). Catalysed by tryptophan synthase alpha chain: RM25_1003; tryptophan synthase beta chain: RM25_1002; tryptophan synthase beta chain: RM25_1342.
- L-Methionine <=> S-Adenosyl-L-methionine. Orthophosphate + Diphosphate + S-Adenosyl-L-methionine <=> ATP + L-Methionine + H2O (R00177, EC 2.5.1.6). Catalysed by S-adenosylmethionine synthetase: RM25_1050.
- O-Phospho-L-serine <=> N-[(2S)-2-Amino-2-carboxyethyl]-L-glutamate. O-Phospho-L-serine + L-Glutamate <=> N-[(2S)-2-Amino-2-carboxyethyl]-L-glutamate + Orthophosphate (R11705, EC 2.5.1.140). Catalysed by N-(2-amino-2-carboxyethyl)-L-glutamate synthase: RM25_2296.
- 2-Dehydropantoate <=> (R)-Pantoate. (R)-Pantoate + NADP+ <=> 2-Dehydropantoate + NADPH + H+ (R02472, EC 1.1.1.169). Catalysed by 2-dehydropantoate 2-reductase: RM25_0138, RM25_0456, RM25_0912, RM25_2284.
- L-Aspartate <=> beta-Alanine. L-Aspartate <=> beta-Alanine + CO2 (R00489, EC 4.1.1.15). Catalysed by glutamate decarboxylase: RM25_2222.
- Prephenate <=> L-Arogenate. Oxaloacetate + L-Arogenate <=> L-Aspartate + Prephenate (R01731, EC 2.6.1.57). Catalysed by aromatic-amino-acid transaminase: RM25_1226.
- Fe-coproporphyrin III <=> Heme. Fe-coproporphyrin III + 2 S-Adenosyl-L-methionine <=> Heme + 2 CO2 + 2 5'-Deoxyadenosine + 2 L-Methionine (R12002, EC 1.3.98.6). Catalysed by AdoMet-dependent heme synthase: RM25_1802.
- L-Arogenate <=> L-Phenylalanine. L-Arogenate <=> L-Phenylalanine + H2O + CO2 (R00691, EC 4.2.1.51). Catalysed by prephenate dehydratase: RM25_0142.
- Acyl-carrier protein + Malonyl-CoA <=> Malonyl-[acyl-carrier protein]. Malonyl-CoA + Acyl-carrier protein <=> CoA + Malonyl-[acyl-carrier protein] (R01626, EC 2.3.1.39). Catalysed by [acyl-carrier-protein] S-malonyltransferase: RM25_1228.
- Ultra-long-chain mono-unsaturated trans-2-enoyl-[acyl-carrier protein] <=> Ultra-long-chain mono-unsaturated acyl-[acyl-carrier protein]. Ultra-long-chain mono-unsaturated acyl-[acyl-carrier protein] + NAD+ <=> Ultra-long-chain mono-unsaturated trans-2-enoyl-[acyl-carrier protein] + NADH + H+ (R13269, EC 1.3.1.118). Catalysed by meromycolic acid enoyl-[acyl-carrier protein] reductase: RM25_1407.
- Ultra-long-chain di-unsaturated trans-2-enoyl-[acyl-carrier protein] <=> Ultra-long-chain di-unsaturated acyl-[acyl-carrier protein]. Ultra-long-chain di-unsaturated acyl-[acyl-carrier protein] + NAD+ <=> Ultra-long-chain di-unsaturated trans-2-enoyl-[acyl-carrier protein] + NADH + H+ (R13273, EC 1.3.1.118). Catalysed by meromycolic acid enoyl-[acyl-carrier protein] reductase: RM25_1407.
- Acetyl-CoA <=> Malonyl-CoA. ATP + Acetyl-CoA + HCO3- <=> ADP + Orthophosphate + Malonyl-CoA (R00742, EC 6.4.1.2). Catalysed by acetyl-CoA/propionyl-CoA/long-chain acyl-CoA carboxylase, biotin carboxylase, biotin carboxyl carrier protein: RM25_0676.
- Acetaldehyde <=> Acetate. Acetaldehyde + NAD+ + H2O <=> Acetate + NADH + H+ (R00710, EC 1.2.1.3). Catalysed by aldehyde dehydrogenase (NAD+): RM25_1838.
- cis-beta-D-Glucosyl-2-hydroxycinnamate <=> cis-2-Hydroxycinnamate. cis-beta-D-Glucosyl-2-hydroxycinnamate + H2O <=> cis-2-Hydroxycinnamate + D-Glucose (R04998, EC 3.2.1.21). Catalysed by beta-glucosidase: RM25_0248.
